target_model_Cluster29_nrps (kaist-sbml/gem): Ether lipid metabolism
Organism: an organism or community that the file does not name
5 reactions and 17 genes.

1. plasmenylethanolamine 2-acylhydrolase
   Fatty + 1-(1-Alkenyl)-sn-glycero-3-phosphoethanolamine <-> O-1-Alk-1-enyl-2-acyl-sn-glycero-3-phosphoethanolamine + H2O  (cytoplasm)
   Genes: SVEN_RS05130 or SVEN_RS31995 or SVEN_RS14460 or SVEN_RS04870 or SVEN_RS00365 or SVEN_RS32785 or SVEN_RS04125 or SVEN_RS13990 or SVEN_RS10865 or SVEN_RS20630 or SVEN_RS32725

2. Plasmenylethanolamine ethanolamine phosphohydrolase
   H+ + 1-Alkenyl-2-acylglycerol + phosphoethanolamine <-> O-1-Alk-1-enyl-2-acyl-sn-glycero-3-phosphoethanolamine + H2O  (cytoplasm)
   Genes: SVEN_RS25685 or SVEN_RS36275 or SVEN_RS11020

3. plasmanylcholine 2-acylhydrolase
   1-Organyl-2-lyso-sn-glycero-3-phosphocholine + Fatty <-> 1-Radyl-2-acyl-sn-glycero-3-phosphocholine + H2O  (cytoplasm)
   Genes: SVEN_RS05130 or SVEN_RS31995 or SVEN_RS14460 or SVEN_RS04870 or SVEN_RS00365 or SVEN_RS32785 or SVEN_RS04125 or SVEN_RS13990 or SVEN_RS10865 or SVEN_RS20630 or SVEN_RS32725

4. 1-Acyl-glycerone-3-phosphate:long-chain-alcohol O-3-phospho-2-oxopropanyltransferase
   1-acylglycerone 3-phosphate + Long-chain <-> O-Alkylglycerone + Long-chain  (cytoplasm)
   Genes: SVEN_RS35840 or SVEN_RS35795

5. 1-Alkyl-2-acetyl-sn-glycero-3-phosphocholine acetohydrolase
   H+ + Acetate + 1-Organyl-2-lyso-sn-glycero-3-phosphocholine <-> H2O + 2-Acetyl-1-alkyl-sn-glycero-3-phosphocholine  (cytoplasm)
   Genes: SVEN_RS36150